2,5-xylenol and 3,5-xylenol degradation in an organism or community that the file does not name
Subsystem of GCA_900475675.1 (dienerlab/2026_strain_course), a genome-scale metabolic model of an organism or community that the file does not name. It holds 9 reactions and 4 genes.

1. 4-Hydroxybenzaldehyde:NADP+ oxidoreductase (rxn00958_c0), EC 1.2.1.96
   H2O + NADP + p-Hydroxybenzaldehyde <-> 2 H+ + NADPH + 4-Hydroxybenzoate  (cytosol)
   Genes: LS483403_1_545

2. Phenylethylalcohol:NAD+ oxidoreductase (rxn01902_c0), EC 1.1.1.1
   NAD + 2-phenylethanol <-> H+ + NADH + alpha-Tolualdehyde  (cytosol)
   Genes: LS483403_1_1161 or LS483403_1_204

3. (R)-2-Methylmalate hydro-lyase (rxn02749_c0), EC 4.2.1.35
   D-Citramalate <-> H2O + Citraconate  (cytosol)
   Genes: LS483403_1_552

4. 4-Hydroxyphenylethanol:NAD+ oxidoreductase (rxn02996_c0), EC 1.1.1.1
   NAD + Tyrosol <-> H+ + NADH + 4-Hydroxyphenylacetaldehyde  (cytosol)
   Genes: LS483403_1_1161 or LS483403_1_204

5. p-Methylbenzaldehyde:NADP+ oxidoreductase (rxn03601_c0), EC 1.2.1.28
   H2O + NADP + p-Tolualdehyde <-> 2 H+ + NADPH + Toluate  (cytosol)

6. Benzaldehyde dehydrogenase (rxn12782_c0), EC 1.2.1.28
   H2O + NAD + p-Tolualdehyde <-> 2 H+ + NADH + Toluate  (cytosol)

7. rxn03934 (rxn03934_c0), EC 1.2.1.28
   H2O + NADP + o-Tolualdehyde <-> 2 H+ + NADPH + o-Toluate  (cytosol)

8. rxn03935 (rxn03935_c0), EC 1.2.1.28
   H2O + NADP + m-Tolualdehyde <-> 2 H+ + NADPH + m-toluate  (cytosol)

9. Benzaldehyde dehydrogenase (rxn12781_c0), EC 1.2.1.28
   H2O + NAD + m-Tolualdehyde <-> 2 H+ + NADH + m-toluate  (cytosol)

Genes: LS483403_1_545, LS483403_1_1161, LS483403_1_204, LS483403_1_552